Transport, Outer Membrane Porin in an organism or community that the file does not name
Subsystem of SRR9220207.asm1 (Gibbons-Lab/2021_microbiome_course_data), a genome-scale metabolic model of an organism or community that the file does not name. It holds 79 reactions and 2 genes.
The model file names no subsystems; reactions are grouped by the subsystem or pathway that their identifiers have in BiGG, VMH, KEGG or MetaCyc, so a group may be only a fragment of its pathway.

- (R)-Propane-1,2-diol [extracellular space] ⇌ (R)-Propane-1,2-diol [periplasm]. (R)-Propane-1,2-diol transport via diffusion (extracellular to periplasm), no gene assigned. MetaNetX MNXR94683.
- 4-Aminobutanoate [extracellular space] ⇌ 4-Aminobutanoate [periplasm]. 4-aminobutyrate transport via diffusion (extracellular to periplasm), no gene assigned. Rhea 35035, 35036; MetaNetX MNXR94993.
- N-Acetyl-D-glucosamine [extracellular space] ⇌ N-Acetyl-D-glucosamine [periplasm]. N-Acetyl-D-glucosamine transport via diffusion (extracellular to periplasm), no gene assigned. MetaNetX MNXR95252.
- N-Acetyl-D-mannosamine [extracellular space] ⇌ N-Acetyl-D-mannosamine [periplasm]. N-acetyl-D-mannosamine transport via diffusion (extracellular to periplasm), no gene assigned. MetaNetX MNXR95277.
- N-Acetylmuramate [extracellular space] → N-Acetylmuramate [periplasm]. N-acetylmuramate transport via diffusion (extracellular to periplasm), no gene assigned. MetaNetX MNXR95279.
- Adenine [extracellular space] ⇌ Adenine [periplasm]. Adenine transport via diffusion (extracellular to periplasm), no gene assigned. MetaNetX MNXR95445.
- D-Alanyl-D-alanine [extracellular space] ⇌ D-Alanyl-D-alanine [periplasm]. D-alanyl-D-alanine (DalaDala) transport via diffusion (extracellular to periplasm), no gene assigned. MetaNetX MNXR95679.
- L-Alanine [extracellular space] ⇌ L-Alanine [periplasm]. L-alanine transport via diffusion (extracellular to periplasm), no gene assigned. MetaNetX MNXR95706.
- N-Acetyl-D-glucosamine(anhydrous)N-Acetylmuramic acid [extracellular space] ⇌ N-Acetyl-D-glucosamine(anhydrous)N-Acetylmuramic acid [periplasm]. GlcNAc-anhMurNAc transport via diffusion (extracellular to periplasm), no gene assigned. MetaNetX MNXR95839.
- Arbutin [extracellular space] → Arbutin [periplasm]. Arbutin transport via diffusion (extracellular to periplasm), no gene assigned. Rhea 35023, 35024; MetaNetX MNXR95933.
- L-Arginine [extracellular space] ⇌ L-Arginine [periplasm]. L-arginine transport via diffusion (extracellular to periplasm), no gene assigned. Rhea 32143, 32144; MetaNetX MNXR95951.
- L-Asparagine [extracellular space] ⇌ L-Asparagine [periplasm]. L-asparagine transport via diffusion (extracellular to periplasm), no gene assigned. MetaNetX MNXR96069.
- Beta-Alanine [extracellular space] ⇌ Beta-Alanine [periplasm]. Beta-alanine transport via diffusion (extracellular to periplasm), no gene assigned. MetaNetX MNXR95682.
- Butyrate (n-C4:0) [extracellular space] ⇌ Butyrate (n-C4:0) [periplasm]. Butyrate transport via diffusion (extracellular to periplasm), no gene assigned. MetaNetX MNXR96352.
- Calcium [extracellular space] ⇌ Calcium [periplasm]. Calcium (Ca+2) transport via diffusion (extracellular to periplasm) (EC 3.6.3.8), no gene assigned. Rhea 29671, 29672; MetaNetX MNXR96436.
- Cadmium [extracellular space] ⇌ Cadmium [periplasm]. Cadmium (Cd+2) transport via diffusion (extracellular to periplasm), no gene assigned. Rhea 28707, 28708; MetaNetX MNXR96499.
- N,N'-diacetylchitobiose [extracellular space] ⇌ N,N'-diacetylchitobiose [periplasm]. Chitobiose transport via diffusion (extracellular to periplasm), no gene assigned. MetaNetX MNXR138171.
- Citrate [extracellular space] ⇌ Citrate [periplasm]. Citrate transport via diffusion (extracellular to periplasm), no gene assigned. Rhea 33183, 33184; MetaNetX MNXR96756.
- Chloramphenicol [extracellular space] ⇌ Chloramphenicol [periplasm]. Chloramphenicol transport via diffusion (extracellular to periplasm), no gene assigned. Rhea 35287, 35288; MetaNetX MNXR96808.
- CO2 [extracellular space] ⇌ CO2 [periplasm]. CO2 transport via diffusion (extracellular to periplasm), spontaneous (no gene). MetaNetX MNXR96810.
- L-Carnitine [extracellular space] ⇌ L-Carnitine [periplasm]. L-carnitine transport via diffusion (extracellular to periplasm), no gene assigned. Rhea 34959, 34960; MetaNetX MNXR96906.
- Cu+ [extracellular space] ⇌ Cu+ [periplasm]. Copper (Cu+1) transport via diffusion (extracellular to periplasm), no gene assigned. MetaNetX MNXR96954.
- Cytidine [extracellular space] ⇌ Cytidine [periplasm]. Cytidine transport via diffusion (extracellular to periplasm), no gene assigned. MetaNetX MNXR97043.
- D-Serine [extracellular space] ⇌ D-Serine [periplasm]. D-serine transport via diffusion (extracellular to periplasm), no gene assigned. Rhea 29455, 29456; MetaNetX MNXR97799.
- Ethanolamine [extracellular space] ⇌ Ethanolamine [periplasm]. Ethanolamine transport via diffusion (extracellular), no gene assigned. Rhea 32747, 32748; MetaNetX MNXR97974.
- Fe2+ [extracellular space] ⇌ Fe2+ [periplasm]. Iron (II) transport via diffusion (extracellular to periplasm), encoded by k141_101_58. Rhea 28486, 28487; MetaNetX MNXR99505.
- D-Fructose [extracellular space] ⇌ D-Fructose [periplasm]. D-fructose transport via diffusion (extracellular to periplasm), no gene assigned. MetaNetX MNXR99663.
- Sn-Glycero-3-phosphocholine [extracellular space] ⇌ Sn-Glycero-3-phosphocholine [periplasm]. Glycero-3-phosphocholine transport via diffusion (extracellular to periplasm), no gene assigned. Rhea 32911, 32912; MetaNetX MNXR99874.
- Sn-Glycero-3-phospho-1-inositol [extracellular space] ⇌ Sn-Glycero-3-phospho-1-inositol [periplasm]. Glycero-3-phospho-1-inositol transport via diffusion (extracellular to periplasm), no gene assigned. Rhea 32915, 32916; MetaNetX MNXR99888.
- Glycerophosphoserine [extracellular space] ⇌ Glycerophosphoserine [periplasm]. Glycerophosphserine transport via diffusion (extracellular to periplasm), no gene assigned. MetaNetX MNXR99893.
- D-Galactonate [extracellular space] ⇌ D-Galactonate [periplasm]. D-galactonate transport via diffusion (extracellular to periplasm), no gene assigned. MetaNetX MNXR99961.
- D-Galactarate [extracellular space] ⇌ D-Galactarate [periplasm]. D-galactarte transport via diffusion (extracellular to periplasm), no gene assigned. Rhea 28478, 28479; MetaNetX MNXR99963.
- D-Glucosamine [extracellular space] ⇌ D-Glucosamine [periplasm]. D-glucosamine transport via diffusion (extracellular to periplasm), no gene assigned. MetaNetX MNXR100035.
- D-Glucarate [extracellular space] ⇌ D-Glucarate [periplasm]. D-glucarate transport via diffusion (extracellular to periplasm), no gene assigned. Rhea 28474, 28475; MetaNetX MNXR100222.
- D-Glucuronate [extracellular space] ⇌ D-Glucuronate [periplasm]. D-glucuronat transport via diffusion (extracellular to periplasm), no gene assigned. MetaNetX MNXR100235.
- L-Glutamine [extracellular space] ⇌ L-Glutamine [periplasm]. L-glutamine transport via diffusion (extracellular to periplasm), no gene assigned. MetaNetX MNXR100259.
- L-Glutamate [extracellular space] ⇌ L-Glutamate [periplasm]. L-glutamate transport via diffusion (extracellular to periplasm), no gene assigned. MetaNetX MNXR100301.
- Glycine betaine [extracellular space] ⇌ Glycine betaine [periplasm]. Glycine betaine transport via diffusion (extracellular to periplasm), no gene assigned. Rhea 28943, 28944; MetaNetX MNXR100317.
- Glycerol 2-phosphate [extracellular space] ⇌ Glycerol 2-phosphate [periplasm]. Glycerol-2-phosphate transport via diffusion (extracellular to periplasm), no gene assigned. MetaNetX MNXR100319.
- Glycerol 3-phosphate [extracellular space] ⇌ Glycerol 3-phosphate [periplasm]. Glycerol-3-phosphate transport via diffusion (extracellular to periplasm), no gene assigned. Rhea 34967, 34968; MetaNetX MNXR100308.
- (R)-Glycerate [extracellular space] ⇌ (R)-Glycerate [periplasm]. D-glycerate transport via diffusion (extracellular to periplasm), no gene assigned. MetaNetX MNXR100323.
- Glycerol [extracellular space] ⇌ Glycerol [periplasm]. Glycerol transport via diffusion (extracellular to periplasm), no gene assigned. Rhea 29675, 29676; MetaNetX MNXR100343.
- H2O [extracellular space] ⇌ H2O [periplasm]. H2O transport via diffusion (extracellular to periplasm), spontaneous (no gene). Rhea 29667, 29668; MetaNetX MNXR98641.
- L-Histidine [extracellular space] ⇌ L-Histidine [periplasm]. L-histidine transport via diffusion (extracellular to periplasm), no gene assigned. MetaNetX MNXR100649.
- Isocitrate [extracellular space] ⇌ Isocitrate [periplasm]. Citrate transport via diffusion extracellular to periplasm, no gene assigned. MetaNetX MNXR100788.
- L-alanine-L-glutamate [extracellular space] ⇌ L-alanine-L-glutamate [periplasm]. L-alanyl-L-glutamate transport via diffusion (extracellular to periplasm), no gene assigned. Rhea 35135, 35136; MetaNetX MNXR101005.
- L-Lysine [extracellular space] ⇌ L-Lysine [periplasm]. L-lysine transport via diffusion (extracellular to periplasm), no gene assigned. MetaNetX MNXR101269.
- L-Malate [extracellular space] ⇌ L-Malate [periplasm]. Malate transport via diffusion (extracellular to periplasm), no gene assigned. MetaNetX MNXR101367.
- 2(alpha-D-Mannosyl)-D-glycerate [extracellular space] ⇌ 2(alpha-D-Mannosyl)-D-glycerate [periplasm]. 2-O-alpha-mannosyl-D-glycerate transport via diffusion (extracellular to periplasm), no gene assigned. MetaNetX MNXR101395.
- D-Mannose [extracellular space] ⇌ D-Mannose [periplasm]. D-mannose transport via diffusion (extracellular to periplasm), no gene assigned. MetaNetX MNXR101402.
- Magnesium [extracellular space] ⇌ Magnesium [periplasm]. Magnesium (Mg+2) transport via diffusion (extracellular to periplasm), no gene assigned. Rhea 29827, 29828; MetaNetX MNXR101507.
- Nitrous oxide [extracellular space] ⇌ Nitrous oxide [periplasm]. Nitrious oxide transport via diffusion (extracellular to periplasm), no gene assigned. MetaNetX MNXR101797.
- Ammonium [extracellular space] ⇌ Ammonium [periplasm]. Ammonia transport via diffusion (extracellular to periplasm), spontaneous (no gene). Rhea 28747, 28748; MetaNetX MNXR101950.
- Nickel [extracellular space] ⇌ Nickel [periplasm]. Nickel transport via diffusion (extracellular to periplasm), no gene assigned. Rhea 29831, 29832; MetaNetX MNXR101958.
- Nitrate [extracellular space] ⇌ Nitrate [periplasm]. Nitrate transport via diffusion (extracellular to periplasm), no gene assigned. Rhea 34923, 34924; MetaNetX MNXR101992.
- O2 [extracellular space] ⇌ O2 [periplasm]. Oxygen transport via diffusion (extracellular to periplasm), spontaneous (no gene). MetaNetX MNXR102090.
- Phenylacetaldehyde [extracellular space] ⇌ Phenylacetaldehyde [periplasm]. Phenethylacetaldehyde transport via diffusion (extracellular to periplasm), no gene assigned. MetaNetX MNXR102312.
- Phenethylamine [extracellular space] ⇌ Phenethylamine [periplasm]. Phenethylamine transport via diffusion (extracellular to periplasm), no gene assigned. Rhea 29743, 29744; MetaNetX MNXR102462.
- L-Phenylalanine [extracellular space] ⇌ L-Phenylalanine [periplasm]. L-phenylalanine transport via diffusion (extracellular to periplasm), no gene assigned. Rhea 27950, 27951; MetaNetX MNXR102637.
- L-Proline [extracellular space] ⇌ L-Proline [periplasm]. L-proline transport via diffusion (extracellular to periplasm), no gene assigned. MetaNetX MNXR103213.
- Putrescine [extracellular space] ⇌ Putrescine [periplasm]. Putrescine transport via diffusion (extracellular to periplasm), no gene assigned. MetaNetX MNXR103339.
- D-Ribose [extracellular space] ⇌ D-Ribose [periplasm]. Ribose transport via diffusion (extracellular to periplasm), no gene assigned. MetaNetX MNXR104036.
- Selenate [extracellular space] ⇌ Selenate [periplasm]. Selenate transport via diffusion (extracellular to periplasm), no gene assigned. Rhea 34887, 34888; MetaNetX MNXR104327.
- L-Serine [extracellular space] ⇌ L-Serine [periplasm]. L-serine transport via diffusion (extracellular to periplasm), no gene assigned. Rhea 35031, 35032; MetaNetX MNXR104354.
- Selenite [extracellular space] ⇌ Selenite [periplasm]. Selenite transport via diffusion (extracellular to periplasm), no gene assigned. Rhea 34891, 34892; MetaNetX MNXR104325.
- Sulfite [extracellular space] ⇌ Sulfite [periplasm]. Sulfite transport via diffusion (extracellular to periplasm), no gene assigned. MetaNetX MNXR104460.
- Sulfate [extracellular space] ⇌ Sulfate [periplasm]. Sulfate transport via diffusion (extracellular to periplasm), encoded by k141_110_17. Rhea 34983, 34984; MetaNetX MNXR104469.
- Spermidine [extracellular space] ⇌ Spermidine [periplasm]. Spermidine transport via diffusion (extracellular to periplasm), no gene assigned. Rhea 35039, 35040; MetaNetX MNXR104495.
- Sucrose [extracellular space] ⇌ Sucrose [periplasm]. Sucrose transport transport via diffusion (extracellular to periplasm), no gene assigned. MetaNetX MNXR104641.
- Thymidine [extracellular space] ⇌ Thymidine [periplasm]. Thymidine transport via diffusion (extracellular to periplasm), no gene assigned. MetaNetX MNXR104821.
- L-Threonine [extracellular space] ⇌ L-Threonine [periplasm]. L-threonine transport via diffusion (extracellular to periplasm), no gene assigned. Rhea 35019, 35020; MetaNetX MNXR104852.
- Trehalose [extracellular space] ⇌ Trehalose [periplasm]. Trehalose transport via diffusion (extracellular to periplasm), no gene assigned. Rhea 17629, 17630; MetaNetX MNXR104933.
- L-Tryptophan [extracellular space] ⇌ L-Tryptophan [periplasm]. L-tryptophan transport via diffusion (extracellular to periplasm), no gene assigned. MetaNetX MNXR104949.
- Thiosulfate [extracellular space] ⇌ Thiosulfate [periplasm]. Thiosulfate transport via diffusion (extracellular to periplasm), no gene assigned. Rhea 32807, 32808; MetaNetX MNXR104966.
- Tetracycline [extracellular space] ⇌ Tetracycline [periplasm]. Tetracycline transport via diffusion (extracellular to periplasm), no gene assigned. Rhea 35239, 35240; MetaNetX MNXR104976.
- L-Tyrosine [extracellular space] ⇌ L-Tyrosine [periplasm]. L-tyrosine transport via diffusion (extracellular to periplasm), no gene assigned. MetaNetX MNXR105002.
- Urate [extracellular space] ⇌ Urate [periplasm]. Uric acid transport, no gene assigned.
- Uracil [extracellular space] ⇌ Uracil [periplasm]. Uracil transport via diffusion (extracellular to periplasm), no gene assigned. Rhea 27318, 27319; MetaNetX MNXR105147.
- D-Xylose [extracellular space] ⇌ D-Xylose [periplasm]. D-xylose transport via diffusion (extracellular to periplasm), no gene assigned. MetaNetX MNXR105270.